partial TCA cycle (obligate autotrophs) in an organism or community that the file does not name
Subsystem of GCA_025147325.1 (dienerlab/2026_strain_course), a genome-scale metabolic model of an organism or community that the file does not name. It holds 27 reactions and 5 genes.

- L-Malate + O2 -> Oxaloacetate + H2O2 in the cytosol. (S)-Malate:oxygen oxidoreductase (EC 1.1.5.4), no gene assigned.
- H2O + Acetyl-CoA + Oxaloacetate -> H+ + CoA + Citrate in the cytosol. acetyl-CoA:oxaloacetate C-acetyltransferase (thioester-hydrolysing) (EC 2.3.3.3, 2.3.3.16, 2.3.3.1), no gene assigned.
- Citrate <-> Isocitrate in the cytosol. citrate hydroxymutase (EC 4.2.1.3), encoded by CP102262_1_3339.
- NADP + Isocitrate -> CO2 + NADPH + 2-Oxoglutarate in the cytosol. Isocitrate:NADP+ oxidoreductase (decarboxylating) (EC 1.1.1.42), encoded by CP102262_1_3338.
- NADP + Isocitrate <-> H+ + NADPH + Oxalosuccinate in the cytosol. Isocitrate:NADP+ oxidoreductase (decarboxylating) (EC 1.1.1.42), encoded by CP102262_1_3338.
- H+ + Oxalosuccinate -> CO2 + 2-Oxoglutarate in the cytosol. oxalosuccinate carboxy-lyase (2-oxoglutarate-forming) (EC 1.1.1.42), encoded by CP102262_1_3338.
- NADP + D-threo-Isocitric acid <-> H+ + NADPH + Oxalosuccinate in the cytosol. Isocitrate:NADP+ oxidoreductase (EC 1.1.1.42), encoded by CP102262_1_3338.
- NADP + D-erythro-Isocitric acid <-> H+ + NADPH + Oxalosuccinate in the cytosol. Isocitrate:NADP+ oxidoreductase (EC 1.1.1.42), encoded by CP102262_1_3338.
- Isocitrate <-> H2O + cis-Aconitate in the cytosol. isocitrate hydro-lyase (cis-aconitate-forming) (EC 4.2.1.3), encoded by CP102262_1_3339.
- Citrate <-> H2O + cis-Aconitate in the cytosol. citrate hydro-lyase (cis-aconitate-forming) (EC 4.2.1.3), encoded by CP102262_1_3339.
- D-threo-Isocitric acid <-> H2O + cis-Aconitate in the cytosol. isocitrate hydro-lyase (cis-aconitate-forming) (EC 4.2.1.3), encoded by CP102262_1_3339.
- D-erythro-Isocitric acid <-> H2O + cis-Aconitate in the cytosol. isocitrate hydro-lyase (cis-aconitate-forming) (EC 4.2.1.3), encoded by CP102262_1_3339.
- Citrate <-> D-threo-Isocitric acid in the cytosol. citrate hydroxymutase (EC 4.2.1.3), encoded by CP102262_1_3339.
- NADP + D-threo-Isocitric acid -> CO2 + NADPH + 2-Oxoglutarate in the cytosol. Isocitrate:NADP+ oxidoreductase (decarboxylating) (EC 1.1.1.42), encoded by CP102262_1_3338.
- Citrate <-> D-erythro-Isocitric acid in the cytosol. citrate hydroxymutase (EC 4.2.1.3), encoded by CP102262_1_3339.
- NADP + D-erythro-Isocitric acid -> CO2 + NADPH + 2-Oxoglutarate in the cytosol. Isocitrate:NADP+ oxidoreductase (decarboxylating) (EC 1.1.1.42), encoded by CP102262_1_3338.
- L-Malate <-> H2O + Fumarate in the cytosol. (S)-malate hydro-lyase (fumarate-forming) (EC 4.2.1.2), encoded by CP102262_1_172 or CP102262_1_1885.
- Fumarate + Menaquinol 8 -> Succinate + Menaquinone 8 in the cytosol. fumarate reductase (EC 1.3.5.1), encoded by CP102262_1_667.
- Succinate + Ubiquinone-8 -> Fumarate + Ubiquinol-8 in the cytosol. fumarate reductase complex (i.e. FRD, involved in anaerobic respiration, repressed in aerobic respiration) (EC 1.3.5.1), encoded by CP102262_1_667.
- Fumarate + 2-Demethylmenaquinol 8 -> Succinate + 2-Demethylmenaquinone 8 in the cytosol. fumarate reductase (EC 1.3.5.1), encoded by CP102262_1_667.
- Succinate + Ubiquinone-6 -> Fumarate + Ubiquinol-6 in the cytosol. Succinic dehydrogenase (EC 1.3.5.1), encoded by CP102262_1_667.
- Fumarate + Menaquinol6 -> Succinate + Menaquinone6 in the cytosol. fumarate reductase (EC 1.3.5.1), encoded by CP102262_1_667.
- Fumarate [cytosol] + mql7 [extracellular space] <-> Succinate [cytosol] + Menaquinone 7 [extracellular space]. succinate dehydrogenase (menaquinol 7:0 proton) (EC 1.3.5.1), encoded by CP102262_1_667.
- L-Malate + Menaquinone6 -> Oxaloacetate + Menaquinol6 in the cytosol. MDH4 (EC 1.1.5.4), no gene assigned.
- Fumarate [cytosol] + methymenaquinol 7 [extracellular space] -> Succinate [cytosol] + methylmenaquinone 7 [extracellular space]. succinate dehydrogenase (methylmenaquinol 7: 0proton) (EC 1.3.5.1), encoded by CP102262_1_667.
- L-Malate + Menaquinone 8 -> Oxaloacetate + Menaquinol 8 in the cytosol. Malate dehydrogenase (menaquinone 8 as acceptor) (EC 1.1.5.4), no gene assigned.
- L-Malate + Ubiquinone-8 -> Oxaloacetate + Ubiquinol-8 in the cytosol. FAD-dependent malate dehydrogenase (EC 1.1.5.4), no gene assigned.

Genes: CP102262_1_3338, CP102262_1_172, CP102262_1_1885, CP102262_1_3339, CP102262_1_667